Lipoic acid metabolism - Elizabethkingia anophelis FMS-007
KEGG pathway emn00785
Organism: Elizabethkingia anophelis FMS-007 (Prokaryotes > Bacteria > Bacteroidota > Elizabethkingia)
Projected from a reference pathway through KEGG orthologs, so not all of it need apply to this organism.
Class: Metabolism > Metabolism of cofactors and vitamins

[Pyruvate oxidation, pyruvate => acetyl-CoA (module M00307, complete in this genome)]
1) Pyruvate + Thiamin diphosphate => 2-(alpha-Hydroxyethyl)thiamine diphosphate. Pyruvate + Thiamin diphosphate <=> 2-(alpha-Hydroxyethyl)thiamine diphosphate + CO2 (R00014, EC 1.2.4.1). Catalysed by pyruvate dehydrogenase E1 component subunit alpha: M876_07090; pyruvate dehydrogenase E1 component subunit beta: M876_01180.
2) 2-(alpha-Hydroxyethyl)thiamine diphosphate + Enzyme N6-(lipoyl)lysine <=> [Dihydrolipoyllysine-residue acetyltransferase] S-acetyldihydrolipoyllysine + Thiamin diphosphate (R03270, EC 1.2.4.1). Catalysed by pyruvate dehydrogenase E1 component subunit alpha: M876_07090; pyruvate dehydrogenase E1 component subunit beta: M876_01180.
3) [Dihydrolipoyllysine-residue acetyltransferase] S-acetyldihydrolipoyllysine => Acetyl-CoA + Enzyme N6-(dihydrolipoyl)lysine. Acetyl-CoA + Enzyme N6-(dihydrolipoyl)lysine <=> CoA + [Dihydrolipoyllysine-residue acetyltransferase] S-acetyldihydrolipoyllysine (R02569, EC 2.3.1.12). Catalysed by pyruvate dehydrogenase E2 component (dihydrolipoyllysine-residue acetyltransferase): M876_07095.
  Alternative to steps 1-3: Pyruvate => Acetyl-CoA. Pyruvate + CoA + NAD+ <=> Acetyl-CoA + CO2 + NADH + H+ (R00209, EC 1.2.1.104). Catalysed by pyruvate dehydrogenase E1 component subunit alpha: M876_07090; pyruvate dehydrogenase E1 component subunit beta: M876_01180; dihydrolipoyl dehydrogenase: M876_02805, M876_09045, M876_09745; pyruvate dehydrogenase E2 component (dihydrolipoyllysine-residue acetyltransferase): M876_07095.
4) Enzyme N6-(dihydrolipoyl)lysine <=> Enzyme N6-(lipoyl)lysine. Enzyme N6-(dihydrolipoyl)lysine + NAD+ <=> Enzyme N6-(lipoyl)lysine + NADH + H+ (R07618, EC 1.8.1.4). Catalysed by dihydrolipoyl dehydrogenase: M876_02805, M876_09045, M876_09745.

[Lipoic acid biosynthesis, plants and bacteria, octanoyl-ACP => dihydrolipoyl-E2/H (module M00881, complete in this genome)]
1) Octanoyl-[acp] => [Lipoyl-carrier protein E2]-N6-octanoyl-L-lysine. Octanoyl-[acp] + Lipoyl-carrier protein E2 <=> [Lipoyl-carrier protein E2]-N6-octanoyl-L-lysine + Acyl-carrier protein (R12427, EC 2.3.1.181). Catalysed by lipoyl(octanoyl) transferase: M876_09315.
2) [Lipoyl-carrier protein E2]-N6-octanoyl-L-lysine => Enzyme N6-(dihydrolipoyl)lysine. [Lipoyl-carrier protein E2]-N6-octanoyl-L-lysine + [Fe-S] cluster scaffold protein carrying a [4Fe-4S]2+ cluster + 2 S-Adenosyl-L-methionine + 2 Reduced [2Fe-2S] ferredoxin + 8 H+ <=> Enzyme N6-(dihydrolipoyl)lysine + [Fe-S] cluster scaffold protein + 2 Hydrogen sulfide + 4 Fe2+ + 2 L-Methionine + 2 5'-Deoxyadenosine + 2 Oxidized [2Fe-2S] ferredoxin (R12423, EC 2.8.1.8). Catalysed by lipoyl synthase: M876_04585.
3) From the substrate of step 1: Octanoyl-[acp] => [Glycine cleavage system H]-N6-octanoyl-L-lysine. Octanoyl-[acp] + Glycine cleavage system H <=> [Glycine cleavage system H]-N6-octanoyl-L-lysine + Acyl-carrier protein (R12428, EC 2.3.1.181). Catalysed by lipoyl(octanoyl) transferase: M876_09315.
4) [Glycine cleavage system H]-N6-octanoyl-L-lysine => Dihydrolipoylprotein. [Glycine cleavage system H]-N6-octanoyl-L-lysine + [Fe-S] cluster scaffold protein carrying a [4Fe-4S]2+ cluster + 2 S-Adenosyl-L-methionine + 2 Reduced [2Fe-2S] ferredoxin + 8 H+ <=> Dihydrolipoylprotein + [Fe-S] cluster scaffold protein + 2 Hydrogen sulfide + 4 Fe2+ + 2 L-Methionine + 2 5'-Deoxyadenosine + 2 Oxidized [2Fe-2S] ferredoxin (R12424, EC 2.8.1.8). Catalysed by lipoyl synthase: M876_04585.

[Glycine cleavage system (module M00621, complete in this genome)]
1) Glycine + Lipoylprotein <=> [Protein]-S8-aminomethyldihydrolipoyllysine + CO2 (R03425, EC 1.4.4.2). Catalysed by glycine cleavage system P protein (glycine dehydrogenase): M876_10005.
2) [Protein]-S8-aminomethyldihydrolipoyllysine + Tetrahydrofolate <=> Dihydrolipoylprotein + 5,10-Methylenetetrahydrofolate + Ammonia (R04125, EC 2.1.2.10). Catalysed by glycine cleavage system T protein (aminomethyltransferase): M876_07310.
3) Dihydrolipoylprotein <=> Lipoylprotein. Dihydrolipoylprotein + NAD+ <=> Lipoylprotein + NADH + H+ (R03815, EC 1.8.1.4). Catalysed by dihydrolipoyl dehydrogenase: M876_02805, M876_09045, M876_09745.
4) From the substrate of step 2: Glycine + Tetrahydrofolate => Ammonia + 5,10-Methylenetetrahydrofolate. Glycine + Tetrahydrofolate + NAD+ <=> 5,10-Methylenetetrahydrofolate + Ammonia + CO2 + NADH + H+ (R01221, EC 1.4.1.27). Catalysed by glycine cleavage system P protein (glycine dehydrogenase): M876_10005; dihydrolipoyl dehydrogenase: M876_02805, M876_09045, M876_09745; glycine cleavage system T protein (aminomethyltransferase): M876_07310; glycine cleavage system H protein: M876_14260.

[Further reactions]
  2-Oxoglutarate + Thiamin diphosphate => 3-Carboxy-1-hydroxypropyl-ThPP. 2-Oxoglutarate + Thiamin diphosphate <=> 3-Carboxy-1-hydroxypropyl-ThPP + CO2 (R00621, EC 1.2.4.2). Catalysed by 2-oxoglutarate dehydrogenase E1 component: M876_06860.
  3-Carboxy-1-hydroxypropyl-ThPP + Enzyme N6-(lipoyl)lysine <=> [Dihydrolipoyllysine-residue succinyltransferase] S-succinyldihydrolipoyllysine + Thiamin diphosphate (R03316, EC 1.2.4.2). Catalysed by 2-oxoglutarate dehydrogenase E1 component: M876_06860.
  Links Thiamin diphosphate + 3-Methyl-2-oxobutanoic acid and 2-Methyl-1-hydroxypropyl-ThPP. 3-Methyl-2-oxobutanoic acid + Thiamin diphosphate <=> 2-Methyl-1-hydroxypropyl-ThPP + CO2 (R07599, EC 1.2.4.4). Catalysed by 2-oxoisovalerate dehydrogenase E1 component: M876_10610.
  Links 2-Methyl-1-hydroxypropyl-ThPP + Enzyme N6-(lipoyl)lysine and Thiamin diphosphate + [Dihydrolipoyllysine-residue (2-methylpropanoyl)transferase] S-(2-methylpropanoyl)dihydrolipoyllysine. 2-Methyl-1-hydroxypropyl-ThPP + Enzyme N6-(lipoyl)lysine <=> [Dihydrolipoyllysine-residue (2-methylpropanoyl)transferase] S-(2-methylpropanoyl)dihydrolipoyllysine + Thiamin diphosphate (R07600, EC 1.2.4.4). Catalysed by 2-oxoisovalerate dehydrogenase E1 component: M876_10610.
  Links Thiamin diphosphate + 4-Methyl-2-oxopentanoate and 3-Methyl-1-hydroxybutyl-ThPP. 4-Methyl-2-oxopentanoate + Thiamin diphosphate <=> 3-Methyl-1-hydroxybutyl-ThPP + CO2 (R07601, EC 1.2.4.4). Catalysed by 2-oxoisovalerate dehydrogenase E1 component: M876_10610.
  Links 3-Methyl-1-hydroxybutyl-ThPP + Enzyme N6-(lipoyl)lysine and Thiamin diphosphate + [Dihydrolipoyllysine-residue (2-methylpropanoyl)transferase] S-(3-methylbutanoyl)dihydrolipoyllysine. 3-Methyl-1-hydroxybutyl-ThPP + Enzyme N6-(lipoyl)lysine <=> [Dihydrolipoyllysine-residue (2-methylpropanoyl)transferase] S-(3-methylbutanoyl)dihydrolipoyllysine + Thiamin diphosphate (R07602, EC 1.2.4.4). Catalysed by 2-oxoisovalerate dehydrogenase E1 component: M876_10610.
  Links Thiamin diphosphate + (S)-3-Methyl-2-oxopentanoic acid and 2-Methyl-1-hydroxybutyl-ThPP. (S)-3-Methyl-2-oxopentanoic acid + Thiamin diphosphate <=> 2-Methyl-1-hydroxybutyl-ThPP + CO2 (R07603, EC 1.2.4.4). Catalysed by 2-oxoisovalerate dehydrogenase E1 component: M876_10610.
  Links 2-Methyl-1-hydroxybutyl-ThPP + Enzyme N6-(lipoyl)lysine and Thiamin diphosphate + [Dihydrolipoyllysine-residue (2-methylpropanoyl)transferase] S-(2-methylbutanoyl)dihydrolipoyllysine. 2-Methyl-1-hydroxybutyl-ThPP + Enzyme N6-(lipoyl)lysine <=> [Dihydrolipoyllysine-residue (2-methylpropanoyl)transferase] S-(2-methylbutanoyl)dihydrolipoyllysine + Thiamin diphosphate (R07604, EC 1.2.4.4). Catalysed by 2-oxoisovalerate dehydrogenase E1 component: M876_10610.
  [Dihydrolipoyllysine-residue succinyltransferase] S-glutaryldihydrolipoyllysine => Enzyme N6-(dihydrolipoyl)lysine + Glutaryl-CoA. Glutaryl-CoA + Enzyme N6-(dihydrolipoyl)lysine <=> CoA + [Dihydrolipoyllysine-residue succinyltransferase] S-glutaryldihydrolipoyllysine (R02571, EC 2.3.1.61). Catalysed by 2-oxoglutarate dehydrogenase E2 component (dihydrolipoamide succinyltransferase): M876_06865, M876_09320.
  [Dihydrolipoyllysine-residue succinyltransferase] S-succinyldihydrolipoyllysine => Succinyl-CoA + Enzyme N6-(dihydrolipoyl)lysine. Succinyl-CoA + Enzyme N6-(dihydrolipoyl)lysine <=> CoA + [Dihydrolipoyllysine-residue succinyltransferase] S-succinyldihydrolipoyllysine (R02570, EC 2.3.1.61). Catalysed by 2-oxoglutarate dehydrogenase E2 component (dihydrolipoamide succinyltransferase): M876_06865, M876_09320.

[Modules complete in this genome]
  Glycine cleavage system (M00621)
  Pyruvate oxidation, pyruvate => acetyl-CoA (M00307)
  Lipoic acid biosynthesis, plants and bacteria, octanoyl-ACP => dihydrolipoyl-E2/H (M00881)
